Path2Models BMID000000141864: Valine, leucine and isoleucine biosynthesis
Organism: Maricaulis maris (strain MCS10)
24 reactions and 20 genes.
The model assigns no subsystems; reactions are grouped by the KEGG pathway of their KEGG reaction, so a group may be only a fragment of its pathway. Arrows are two-way because the pipeline did not curate directions.

reaction | equation | compartment | EC | gene rule | PMID
R03898 | H2O + citraconate(2-) ⇌ D-erythro-3-methylmalate(2-) | intracellular | 4.2.1.35 | Mmar10_0284 or Mmar10_0285 | -
(2R,3S)-3-methylmalate:NAD+ oxidoreductase | NADH(2-) + CO(2) + 2-oxobutanoate ⇌ D-erythro-3-methylmalate(2-) + NAD(+) | intracellular | 1.1.1.85, 1.1.1.n5 | Mmar10_0283 | -
L-leucine:NAD+ oxidoreductase (deaminating) | H(+) + NADH(2-) + NH4(+) + 4-methyl-2-oxopentanoate ⇌ L-leucine zwitterion + H2O + NAD(+) | intracellular | 1.4.1.9 | Mmar10_0963 or Mmar10_0286 | -
L-Leucine:2-oxoglutarate aminotransferase | 4-methyl-2-oxopentanoate + L-glutamate ⇌ L-leucine zwitterion + 2-oxoglutarate | intracellular | 2.6.1.42, 2.6.1.6, 2.6.1.67 | Mmar10_0286 or Mmar10_0963 or MetaCyc_GHNB_292_MONOMER | -
L-Valine:2-oxoglutarate aminotransferase | 3-methyl-2-oxobutanoate + L-glutamate ⇌ L-valine zwitterion + 2-oxoglutarate | intracellular | 2.6.1.42, 2.6.1.6 | Mmar10_0286 or Mmar10_0963 or MetaCyc_GHNB_292_MONOMER | -
L-Isoleucine:2-oxoglutarate aminotransferase | 2-oxoglutarate + L-isoleucine zwitterion ⇌ (S)-3-methyl-2-oxovalerate + L-glutamate | intracellular | 2.6.1.42, 2.6.1.67 | Mmar10_0286 or Mmar10_0963 or MetaCyc_GHNB_292_MONOMER | -
(R)-2,3-Dihydroxy-3-methylpentanoate hydro-lyase | H2O + (S)-3-methyl-2-oxovalerate ⇌ (2R,3R)-2,3-dihydroxy-3-methylpentanoate | intracellular | 4.2.1.9 | Mmar10_0291 or MetaCyc_GHNB_297_MONOMER | -
(R)-2,3-Dihydroxy-3-methylpentanoate:NADP+ oxidoreductase (isomerizing) | H(+) + (R)-3-hydroxy-3-methyl-2-oxopentanoate + NADPH ⇌ (2R,3R)-2,3-dihydroxy-3-methylpentanoate + NADP(+) | intracellular | 1.1.1.86 | Mmar10_0290 or Mmar10_2020 | -
(R)-2,3-Dihydroxy-3-methylbutanoate:NADP+ oxidoreductase (isomerizing) | H(+) + 3-hydroxy-3-methyl-2-oxobutanoate + NADPH ⇌ NADP(+) + 2,3-dihydroxy-3-methylbutanoate | intracellular | 1.1.1.86 | Mmar10_0290 or Mmar10_2020 | -
2,3-Dihydroxy-3-methylbutanoate hydro-lyase | 2,3-dihydroxy-3-methylbutanoate ⇌ H2O + 3-methyl-2-oxobutanoate | intracellular | 4.2.1.9 | Mmar10_0291 or MetaCyc_GHNB_297_MONOMER | -
L-Valine:NAD+ oxidoreductase(deaminating) | H(+) + NADH(2-) + NH4(+) + 3-methyl-2-oxobutanoate ⇌ L-valine zwitterion + H2O + NAD(+) | intracellular | 1.4.1.23, 1.4.1.9 | Mmar10_0963 or Mmar10_0286 | -
3-Isopropylmalate:NAD+ oxidoreductase | H(+) + NADH(2-) + (2S)-2-isopropyl-3-oxosuccinate(2-) ⇌ NAD(+) + (2R,3S)-3-isopropylmalate(2-) | intracellular | 1.1.1.85 | Mmar10_0283 or MetaCyc_GHNB_289_MONOMER | -
3-Isopropylmalate hydro-lyase | (2R,3S)-3-isopropylmalate(2-) ⇌ 2-isopropylmaleate(2-) + H2O | intracellular | 4.2.1.33 | Mmar10_0284 or Mmar10_0285 or MetaCyc_GHNB_291_MONOMER or MetaCyc_GHNB_290_MONOMER | -
2-Isopropylmalate hydro-lyase | (2S)-2-isopropylmalate(2-) ⇌ 2-isopropylmaleate(2-) + H2O | intracellular | 4.2.1.33 | Mmar10_0284 or Mmar10_0285 or MetaCyc_GHNB_291_MONOMER or MetaCyc_GHNB_290_MONOMER | -
L-Isoleucine:NAD+ oxidoreductase(deaminating) | H2O + L-isoleucine zwitterion + NAD(+) ⇌ H(+) + NADH(2-) + NH4(+) + (S)-3-methyl-2-oxovalerate | intracellular | 1.4.1.9 | Mmar10_0963 or Mmar10_0286 | -
L-threonine ammonia-lyase (2-oxobutanoate-forming) | NH4(+) + 2-oxobutanoate ⇌ L-threonine zwitterion | intracellular | 4.3.1.19 | Mmar10_1146 or Mmar10_1589 or MetaCyc_GHNB_1170_MONOMER or MetaCyc_GHNB_1621_MONOMER | -
L-Valine:pyruvate aminotransferase | 3-methyl-2-oxobutanoate + L-alanine zwitterion ⇌ L-valine zwitterion + pyruvate | intracellular | 2.6.1.66 | Mmar10_0286 or Mmar10_0963 | -
pyruvate:2-oxobutanoate acetaldehydetransferase (decarboxylating) | H(+) + 2-oxobutanoate + pyruvate ⇌ (S)-2-hydroxy-2-ethyl-3-oxobutanoate + CO(2) | intracellular | 2.2.1.6, 4.1.3.18 | Mmar10_0289 or MetaCyc_GHNB_295_MONOMER | -
(S)-2-Aceto-2-hydroxybutanoate:NADP+ oxidoreductase (isomerizing) | (S)-2-hydroxy-2-ethyl-3-oxobutanoate ⇌ (R)-3-hydroxy-3-methyl-2-oxopentanoate | intracellular | 1.1.1.86, 5.4.99.3 | Mmar10_0290 or Mmar10_2020 | -
pyruvate:pyruvate acetaldehydetransferase (decarboxylating) | H(+) + 2 pyruvate ⇌ CO(2) + 2-acetyllactate | intracellular | 2.2.1.6, 4.1.3.18 | Mmar10_0289 or MetaCyc_GHNB_295_MONOMER | -
2-Acetolactate methylmutase | 3-hydroxy-3-methyl-2-oxobutanoate ⇌ 2-acetyllactate | intracellular | 1.1.1.86, 5.4.99.3 | Mmar10_0290 or Mmar10_2020 | -
R01652 | H(+) + (2S)-2-isopropyl-3-oxosuccinate(2-) ⇌ CO(2) + 4-methyl-2-oxopentanoate | intracellular | 1.1.1.85 | Mmar10_0283 | -
acetyl-CoA:3-methyl-2-oxobutanoate C-acetyltransferase (thioester-hydrolysing, carboxymethyl-forming) | H2O + acetyl-CoA(4-) + 3-methyl-2-oxobutanoate ⇌ H(+) + CoA + (2S)-2-isopropylmalate(2-) | intracellular | 2.3.3.13, 4.1.3.12 | MetaCyc_GHNB_293_MONOMER | -
(R)-2-Methylmalate hydro-lyase | H2O + citraconate(2-) ⇌ D-citramalate(2-) | intracellular | 4.2.1.35 | Mmar10_0284 or Mmar10_0285 | -

Genes: Mmar10_1146, Mmar10_1589, MetaCyc_GHNB_1170_MONOMER, MetaCyc_GHNB_1621_MONOMER, Mmar10_0963, Mmar10_0286, MetaCyc_GHNB_292_MONOMER, Mmar10_0284, Mmar10_0285, Mmar10_0283, Mmar10_0290, Mmar10_2020, MetaCyc_GHNB_291_MONOMER, MetaCyc_GHNB_290_MONOMER, MetaCyc_GHNB_289_MONOMER, Mmar10_0291, MetaCyc_GHNB_297_MONOMER, Mmar10_0289, MetaCyc_GHNB_295_MONOMER, MetaCyc_GHNB_293_MONOMER